Intracellular demand in Escherichia coli str. K-12 substr. MG1655
Subsystem of fumarateaerobicNH4 (SBRG/MetPath), a genome-scale metabolic model of Escherichia coli str. K-12 substr. MG1655. It holds 6 reactions.

Boundary reactions, cytosol, leaves the system: P-Cresol; 5'-deoxyribose; Aminoacetaldehyde; S-Adenosyl-4-methylthio-2-oxobutanoate; (2R,4S)-2-methyl-2,3,3,4-tetrahydroxytetrahydrofuran; Oxamate.